ROS detoxification in Homo sapiens
Subsystem of blankName (QuantitativeBiology/ai-hackathon-humangem), a genome-scale metabolic model of Homo sapiens. It holds 10 reactions and 4 genes.

1. superoxide:superoxide oxidoreductase, EC 1.15.1.1
   2 H+ + 2 O2- → H2O2 + O2  (cytosol)
   Genes: SOD3 or SOD2 or SOD1
   Evidence: PMID 17603022, 6240978, 7876265

2. hydrogen-peroxide:hydrogen-peroxide oxidoreductase, EC 1.11.1.6
   2 H2O2 → 2 H2O + O2  (cytosol)
   Genes: CAT
   Evidence: PMID 12054464, 1657986

3. hydrogen-peroxide:hydrogen-peroxide oxidoreductase, EC 1.11.1.6
   2 H2O2 → 2 H2O + O2  (mitochondria)
   Genes: CAT
   Evidence: PMID 12054464, 1657986

4. bilirubin-glucuronoside:bilirubin-glucuronoside D-glucuronosyltransferase, EC 2.4.1.95
   bilirubin + bilirubin-bisglucuronoside → 2 bilirubin-monoglucuronoside  (endoplasmic reticulum)

5. MAR06608
   hydroxide ⇌ hydroxyl radical  (cytosol)

6. superoxide:superoxide oxidoreductase, EC 1.15.1.1
   2 H+ + 2 O2- → H2O2 + O2  (extracellular)
   Genes: SOD3

7. superoxide:superoxide oxidoreductase, EC 1.15.1.1
   2 H+ + 2 O2- → H2O2 + O2  (mitochondria)
   Genes: SOD2

8. superoxide:superoxide oxidoreductase, EC 1.15.1.1
   2 H+ + 2 O2- → H2O2 + O2  (nucleus)
   Genes: SOD1

9. superoxide:superoxide oxidoreductase, EC 1.15.1.1
   2 H+ + 2 O2- → H2O2 + O2  (peroxisome)
   Genes: SOD1

10. Catalase
   2 H2O2 → 2 H2O + O2  (endoplasmic reticulum)

Genes: SOD3, SOD2, SOD1, CAT